Organism: Saccharomyces cerevisiae S288C
Source: YMDB

## Proteins
Probable 1-acyl-sn-glycerol-3-phosphate acyltransferase (SLC1, YDL052C, P33333); Glycerol-3-phosphate O-acyltransferase 1 (GPT1, YBL011W, P32784); Glycerol-3-phosphate O-acyltransferase 2 (GPT2, YKR067W, P36148); Lysophospholipid acyltransferase (ALE1, YOR175C, Q08548); CDP-diacylglycerol--glycerol-3-phosphate 3-phosphatidyltransferase (PGS1, YCL004W, P25578); Phosphatidate cytidylyltransferase (CDS1, YBR029C, P38221); Cardiolipin synthase (CRD1, YDL142C, Q07560); Lipase 5 (TGL5, YOR081C, Q12043); Lipase 4 (TGL4, YKR089C, P36165); Phosphatidylglycerophosphatase GEP4, mitochondrial (GEP4, YHR100C, P38812); Taz1p (N1NWI7); Cld1p (N1P9W4); Mitochondrial distribution and morphology protein 35 (MDM35, YKL053C-A, O60200); Mitochondrial distribution and morphology protein 10 (MDM10, YAL010C, P18409); Maintenance of mitochondrial morphology protein 1 (MMM1, YLL006W, P41800); Mitochondrial distribution and morphology protein 34 (MDM34, YGL219C, P53083); Phosphatidate cytidylyltransferase, mitochondrial (TAM41, YGR046W, P53230); Protein UPS1, mitochondrial (UPS1, YLR193C, Q05776); Lysophosphatidic acid:oleoyl-CoA acyltransferase 1 (LOA1, YPR139C, Q06508); Mitochondrial distribution and morphology protein 12 (MDM12, YOL009C, Q92328)

## Metabolites
Coenzyme A; Glycerol 3-phosphate; Pyrophosphate; LPA(16:0/0:0); Cytidine triphosphate; Palmityl-CoA; Dihydroxyacetone phosphate; Cytidine monophosphate; NADPH; NADP; hexadec-2-enoyl-CoA; palmitoyl-CoA; hydron; water; phosphate; PA(16:0/16:1(9Z)); CL(10:0/15:0/15:1(11Z)/22:1(11Z)); 1-MLCL(0:0/16:0/16:0/16:0); 2-MLCL(16:0/16:0/16:0/0:0); CDP-DG(10:0/15:0); CDP-DG(16:0/16:0); PA(10:0/15:0); PGP(16:0/16:0); PG(16:0/16:0); Glycerone phosphate

## Reactions of these enzymes among the pathway's metabolites
1. CDP-DG(16:0/16:0) + Glycerol 3-phosphate => PGP(16:0/16:0) + hydron + Cytidine monophosphate; enzyme: CDP-diacylglycerol--glycerol-3-phosphate 3-phosphatidyltransferase (PGS1)
2. PGP(16:0/16:0) + water => phosphate + PG(16:0/16:0); enzyme: Phosphatidylglycerophosphatase GEP4, mitochondrial (GEP4)
3. PG(16:0/16:0) + CDP-DG(16:0/16:0) => Cytidine monophosphate + Hydrogen Ion + CL(10:0/15:0/15:1(11Z)/22:1(11Z)); enzyme: Cardiolipin synthase (CRD1)
4. CL(10:0/15:0/15:1(11Z)/22:1(11Z)) => 1-MLCL(0:0/16:0/16:0/16:0); enzyme: Cld1p (N1P9W4)
5. PA(10:0/15:0) + Hydrogen Ion + Cytidine triphosphate => Pyrophosphate + CDP-DG(10:0/15:0); enzyme: Phosphatidate cytidylyltransferase (CDS1), Phosphatidate cytidylyltransferase, mitochondrial (TAM41)
6. CDP-DG(10:0/15:0) + Glycerol 3-phosphate => PGP(16:0/16:0) + Hydrogen Ion + Cytidine monophosphate; enzyme: CDP-diacylglycerol--glycerol-3-phosphate 3-phosphatidyltransferase (PGS1)
7. 2-MLCL(16:0/16:0/16:0/0:0) => CL(10:0/15:0/15:1(11Z)/22:1(11Z)); enzyme: Taz1p (N1NWI7)

Pathway: Cardiolipin Biosynthesis CL(10:0/15:0/15:1(11Z)/22:1(11Z)) (PW004774)